Gut microbiome atlas model msp_1444: Valine, leucine and isoleucine degradation
Organism: Ruminococcaceae bacterium D5 (metagenomic species pangenome msp_1444)
4 reactions.
The model file names no subsystems; reactions are grouped by the subsystem or pathway that their identifiers have in BiGG, VMH, KEGG or MetaCyc, so a group may be only a fragment of its pathway.

1. L-Leucine:2-oxoglutarate aminotransferase (rxn00806), EC 2.6.1.42, 2.6.1.6, 2.6.1.67
   2-Oxoglutarate + L-Leucine <-> L-Glutamate + 4MOP  (cytosol)

2. L-Valine:2-oxoglutarate aminotransferase (rxn00903), EC 2.6.1.42, 2.6.1.6
   2-Oxoglutarate + L-Valine <-> L-Glutamate + 3-Methyl-2-oxobutanoate  (cytosol)

3. L-Isoleucine:2-oxoglutarate aminotransferase (rxn01575), EC 2.6.1.42
   2-Oxoglutarate + L-Isoleucine <-> L-Glutamate + 3MOP  (cytosol)

4. Propanoyl-CoA:carbon-dioxide ligase (ADP-forming) (rxn01355), EC 6.4.1.3
   ATP + Propionyl-CoA + H2CO3 -> ADP + Phosphate + H+ + D-methylmalonyl-CoA  (cytosol)